525284.18 (emmamglass/PATHGENN): Propanoate metabolism
Organism: Gardnerella vaginalis ATCC 14019
5 reactions and 6 genes.
The model file names no subsystems; reactions are grouped by the subsystem or pathway that their identifiers have in BiGG, VMH, KEGG or MetaCyc, so a group may be only a fragment of its pathway.
Identifiers like gvg:HMPREF0421_20719 are KEGG genes, often of other species, which seem to stand in for this genome's matching genes.

1. 2-Hydroxybutyrate:NAD+ oxidoreductase, EC 1.1.1.27
   2-Hydroxybutyrate + NAD <=> 2-Oxobutyrate + NADH + H+  (cytosol)
   Genes: gvg:HMPREF0421_20719 or gvg:HMPREF0421_20527

2. 2-Oxobutanoate formate lyase, EC 2.3.1.-, 2.3.1.54
   CoA + 2-Oxobutyrate <=> Formate + Propionyl-CoA  (cytosol)
   Genes: gvg:HMPREF0421_20633

3. PTAALT-RXN, EC 2.3.1.-, 2.3.1.222, 2.3.1.8
   Phosphate + Propionyl-CoA <=> CoA + Propionyl phosphate  (cytosol)
   Genes: gvg:HMPREF0421_20575

4. ATP:propanoate phosphotransferase, EC 2.7.2.1, 2.7.2.15
   Propionate + ATP <=> Propionyl phosphate + ADP  (cytosol)
   Genes: gvg:HMPREF0421_20574

5. Propane-1,2-diol:NAD+ oxidoreductase, EC 1.1.1.77
   1,2-Propanediol + NAD <=> L-Lactaldehyde + NADH + H+  (cytosol)
   Genes: gvh:HMPREF9231_0868